D2R05 (sirno/niche_expansion_data): Respiratory chain
Organism: an organism or community that the file does not name
3 reactions and 3 genes.
The model file names no subsystems; reactions are grouped by the subsystem or pathway that their identifiers have in BiGG, VMH, KEGG or MetaCyc, so a group may be only a fragment of its pathway.

1. BC10 new (BC10_new)
   2 H+ [cytosol] + 2 Ferricytochrome c-553 [cytosol] + Menaquinol 6 [cytosol] => 4 H+ [extracellular space] + Menaquinone 6 [cytosol] + 2 Ferrocytochrome c-553 [cytosol]
   Genes: SEED_fig_6666666_289148_peg_4259

2. CYOO HP (CYOO_HP)
   5.98 H+ [cytosol] + O2 [cytosol] + 4 Ferrocytochrome c-553 [cytosol] => 1.99 H2O [cytosol] + 0.005 Superoxide anion [cytosol] + 2 H+ [extracellular space] + 4 Ferricytochrome c-553 [cytosol]
   Genes: SEED_fig_6666666_289148_peg_1523 and SEED_fig_6666666_289148_peg_4259

3. LDH D1 (LDH_D1)
   D-Lactate + Menaquinone 6 => Pyruvate + Menaquinol 6  (cytosol)
   Genes: SEED_fig_6666666_289148_peg_595